UDP-N-acetyl-D-glucosamine biosynthesis II in an organism or community that the file does not name
Subsystem of filtered-Reactions.tbl (DriesClose/Validation-PaRMMoSaHN), a genome-scale metabolic model of an organism or community that the file does not name. It holds 8 reactions and 4 genes.

1. D-glucose-6-phosphate aldose-ketose-isomerase, EC 5.3.1.9
   D-glucose-6-phosphate <-> D-fructose-6-phosphate  (cytosol)
   Genes: BCPNCO_13750

2. L-glutamine:D-fructose-6-phosphate isomerase (deaminating), EC 2.6.1.16, 5.3.1.19
   L-Glutamine + D-fructose-6-phosphate <-> L-Glutamate + D-Glucosamine phosphate  (cytosol)
   Genes: BCPNCO_00925

3. L-glutamine:D-fructose-6-phosphate isomerase (deaminating), EC 2.6.1.16, 5.3.1.19
   L-Glutamine + 6-O-phosphonato-beta-D-fructofuranose <-> L-Glutamate + D-Glucosamine phosphate  (cytosol)
   Genes: BCPNCO_00925

4. beta-D-Glucose 6-phosphate ketol-isomerase, EC 5.3.1.9
   beta-D-Glucose 6-phosphate <-> D-fructose-6-phosphate  (cytosol)
   Genes: BCPNCO_13750

5. N-Acetyl-D-glucosamine 1-phosphate 1,6-phosphomutase, EC 5.4.2.3, 2.7.5.2
   N-Acetyl-D-glucosamine 6-phosphate <-> N-Acetyl-D-glucosamine1-phosphate  (cytosol)
   Genes: BCPNCO_02660

6. UTP:N-acetyl-alpha-D-glucosamine-1-phosphate uridylyltransferase, EC 2.7.7.23
   UTP + N-Acetyl-D-glucosamine1-phosphate <-> PPi + UDP-N-acetylglucosamine  (cytosol)
   Genes: BCPNCO_16470

7. alpha-D-Glucose 6-phosphate ketol-isomerase, EC 5.3.1.9
   D-glucose-6-phosphate <-> beta-D-Glucose 6-phosphate  (cytosol)
   Genes: BCPNCO_13750

8. alpha-D-Glucose 6-phosphate ketol-isomerase, EC 5.3.1.9
   6-O-phosphonato-alpha-D-glucopyranose <-> 6-O-phosphonato-beta-D-fructofuranose  (cytosol)
   Genes: BCPNCO_13750

Genes: BCPNCO_16470, BCPNCO_00925, BCPNCO_13750, BCPNCO_02660